One subsystem of 43997.0 (lanl/friendlyNets), a genome-scale metabolic model of Catonella morbi: 3 reactions.
The model file names no subsystems; reactions are grouped by the subsystem or pathway that their identifiers have in BiGG, VMH, KEGG or MetaCyc, so a group may be only a fragment of its pathway.

reaction | equation | compartment | EC | gene rule | PMID
1,4-dihydroxy-2-naphthoate octaprenyltransferase | 1-4-Dihydroxy-2-naphthoate + Farnesylfarnesylgeraniol -> 2-Demethylmenaquinol 8 + CO2 + PPi | cytosol | 2.5.1.74 | - | -
S-adenosylmethione:2-demthylmenaquinole methyltransferase (menaquinone 8) | S-Adenosyl-L-methionine + 2-Demethylmenaquinol 8 -> S-Adenosyl-homocysteine + H+ + Menaquinol 8 | cytosol | 2.1.1.163 | - | -
5-demethylubiquinone-8 methyltransferase | S-Adenosyl-L-methionine + 2-Octaprenyl-3-methyl-5-hydroxy-6-methoxy-1,4-benzoquinone -> S-Adenosyl-homocysteine + H+ + Ubiquinol-8 | cytosol | 2.1.1.64 | - | -

Subsystem: superpathway of chorismate metabolism